AGORA2 Campylobacter coli 317 04: genome-scale metabolic model of Campylobacter coli 317 04 (version 2.01)
AGORA2 reconstructs the metabolism of human-associated microbes: drafts from KBase/ModelSEED refined with the DEMETER pipeline (Heinken et al. 2023, PMID 36658342).

The model has 1398 reactions, 1409 metabolites and 716 genes. Metabolites by compartment: cytosol 1173, extracellular space 118, periplasm 118.

Subsystems (reactions, genes):
- Transport, periplasmatic: 225, 0
- Glycerophospholipid metabolism: 139, 37
- Exchange/demand reaction: 133, 108
- Fatty acid synthesis: 100, 7
- Nucleotide interconversion: 51, 31
- Lipopolysaccharide biosynthesis: 30, 20
- Folate metabolism: 29, 24
- Arginine and proline metabolism: 28, 31
- Cell wall biosynthesis: 25, 31
- Xenobiotics metabolism: 25, 17
- Valine, leucine, and isoleucine metabolism: 23, 15
- Methionine and cysteine metabolism: 21, 20
- Glycolysis/gluconeogenesis: 21, 22
- Reactions with no subsystem: 21, 8
- Citric acid cycle: 19, 21
- Ubiquinone and other terpenoid-quinone biosynthesis: 19, 8
- Peptide metabolism: 18, 3
- Glycine, serine, alanine, and threonine metabolism: 16, 18
- Biotin metabolism: 15, 6
- Lysine metabolism: 15, 20
- Pyruvate metabolism: 15, 17
- Histidine metabolism: 15, 14
- Terpenoid backbone biosynthesis: 15, 10
- Flavonoid, isoflavonoid, and polyphenol metabolism: 15, 9
- Vitamin B6 metabolism: 13, 12
- Tryptophan metabolism: 13, 21
- CoA synthesis: 12, 11
- Propanoate metabolism: 12, 20
- Miscellaneous: 12, 17
- NAD metabolism: 12, 11
- Vitamin B12 metabolism: 11, 2
- Purine synthesis: 11, 15
- Vitamin B2 metabolism: 11, 11
- Phenylalanine metabolism: 11, 14
- Purine catabolism: 10, 6
- Aminosugar metabolism: 10, 13
- Thiamine metabolism: 10, 14
- Alanine and aspartate metabolism: 10, 13
- Fructose and mannose metabolism: 10, 12
- Pyrimidine catabolism: 9, 6
- Pyrimidine synthesis: 9, 13
- Glutamate metabolism: 9, 12
- Urea cycle: 8, 8
- Sulfur metabolism: 8, 9
- Heme synthesis: 8, 10
- Pentose phosphate pathway: 8, 11
- Glyoxylate and dicarboxylate metabolism: 8, 9
- Beta-alanine metabolism: 7, 9
- Pentose and glucuronate interconversions: 7, 9
- Glutathione metabolism: 7, 5
- Nucleotide sugar metabolism: 7, 8
- Tyrosine metabolism: 6, 9
- Inositol phosphate metabolism: 5, 6
- Unassigned: 5, 5
- N-glycan degradation: 4, 4
- Atrazine degradation: 4, 3
- Phenylpropanoid biosynthesis: 4, 2
- Drug metabolism: 4, 2
- Galactose metabolism: 4, 10
- Cholesterol metabolism: 4, 3
- O-glycan degradation: 4, 1
- Vitamin A metabolism: 4, 5
- Bile acid metabolism: 3, 1
- Tetrahydrobiopterin metabolism: 3, 3
- Methane metabolism: 3, 2
- Others: 3, 4
- ROS detoxification: 3, 10
- Ascorbate and aldarate metabolism: 2, 3
- Benzoate degradation: 2, 3
- Zeatin biosynthesis: 2, 2
- Aminobenzoate degradation: 2, 3
- Fatty acid oxidation: 2, 5
- Nucleotide salvage pathway: 2, 4
- Squalene and cholesterol synthesis: 2, 3
- tRNA Charging: 2, 3
- Geraniol degradation: 2, 3
- Taurine and hypotaurine metabolism: 2, 4
- Histone phosphorylation: 2, 4
- Limonene and pinene degradation: 2, 2
- Butanoate metabolism: 1, 1
- Plant polysaccharide degradation: 1, 1
- Steroid metabolism: 1, 1
- Transport, extracellular: 1, 0
- C5-branched dibasic acid metabolism: 1, 2
- Toluene degradation: 1, 1
- Nicotine degradation: 1, 1
- Naphthalene degradation: 1, 1
- Cyanoamino acid metabolism: 1, 2
- Oxidative phosphorylation: 1, 2
- Carbon fixation in photosynthetic organisms: 1, 1
- Starch and sucrose metabolism: 1, 3
- Isoquinoline alkaloid biosynthesis: 1, 1
- Selenoamino acid metabolism: 1, 1
- Bile acid synthesis: 1, 2